Pathway: Arginine biosynthesis - Phaeobacter sp. LSS9
KEGG pathway phq00220
Organism: Phaeobacter sp. LSS9 (Prokaryotes > Bacteria > Alphaproteobacteria > Phaeobacter)
Projected from a reference pathway through KEGG orthologs, so not all of it need apply to this organism.
Class: Metabolism > Amino acid metabolism

[Ornithine biosynthesis, glutamate => ornithine (module M00028, complete in this genome)]
(1) L-Glutamate => N-Acetyl-L-glutamate. Acetyl-CoA + L-Glutamate <=> CoA + N-Acetyl-L-glutamate (R00259, EC 2.3.1.1). Catalysed by glutamate N-acetyltransferase / amino-acid N-acetyltransferase: argJ (D1820_12270).
(2) N-Acetyl-L-glutamate => N-Acetyl-L-glutamate 5-phosphate. ATP + N-Acetyl-L-glutamate <=> ADP + N-Acetyl-L-glutamate 5-phosphate (R02649, EC 2.7.2.8). Catalysed by acetylglutamate kinase: argB (D1820_10085).
(3) N-Acetyl-L-glutamate 5-phosphate => N-Acetyl-L-glutamate 5-semialdehyde. N-Acetyl-L-glutamate 5-semialdehyde + Orthophosphate + NADP+ <=> N-Acetyl-L-glutamate 5-phosphate + NADPH + H+ (R03443, EC 1.2.1.38). Catalysed by N-acetyl-gamma-glutamyl-phosphate reductase: D1820_04495.
(4) N-Acetyl-L-glutamate 5-semialdehyde => N-Acetylornithine. N-Acetylornithine + 2-Oxoglutarate <=> N-Acetyl-L-glutamate 5-semialdehyde + L-Glutamate (R02283, EC 2.6.1.11). Catalysed by acetylornithine/N-succinyldiaminopimelate aminotransferase: D1820_07010.
(5) N-Acetylornithine => L-Ornithine. N-Acetylornithine + H2O <=> Acetate + L-Ornithine (R00669, EC 3.5.1.16). Catalysed by acetylornithine deacetylase: argE (D1820_00830), argE (D1820_16990). Alternatively: N-Acetylornithine + L-Glutamate <=> L-Ornithine + N-Acetyl-L-glutamate (R02282, EC 2.3.1.35). Catalysed by glutamate N-acetyltransferase / amino-acid N-acetyltransferase: argJ.

[Arginine biosynthesis, ornithine => arginine (module M00844, complete in this genome)]
(1) Carbamoyl phosphate + L-Ornithine => L-Citrulline. Carbamoyl phosphate + L-Ornithine <=> Orthophosphate + L-Citrulline (R01398, EC 2.1.3.3). Catalysed by ornithine carbamoyltransferase: argF (D1820_07005).
(2) L-Citrulline + L-Aspartate => N-(L-Arginino)succinate. ATP + L-Citrulline + L-Aspartate <=> AMP + Diphosphate + N-(L-Arginino)succinate (R01954, EC 6.3.4.5). Catalysed by argininosuccinate synthase: D1820_12430.
(3) N-(L-Arginino)succinate => L-Arginine + Fumarate. N-(L-Arginino)succinate <=> Fumarate + L-Arginine (R01086, EC 4.3.2.1). Catalysed by argininosuccinate lyase: argH (D1820_14580).

[Ornithine-ammonia cycle (module M00978, partly present)]
(1) Ammonia => L-Glutamine. ATP + L-Glutamate + Ammonia <=> ADP + Orthophosphate + L-Glutamine (R00253, EC 6.3.1.2). Catalysed by glutamine synthetase: glnA (D1820_04960), D1820_01515, D1820_01525, D1820_15885, D1820_08305.
(2) L-Glutamine => Carbamoyl phosphate. 2 ATP + L-Glutamine + HCO3- + H2O <=> 2 ADP + Orthophosphate + L-Glutamate + Carbamoyl phosphate (R00575, EC 6.3.5.5). Catalysed by carbamoyl-phosphate synthase large subunit: D1820_07170; carbamoyl-phosphate synthase small subunit: D1820_16440.
(3) Carbamoyl phosphate => L-Citrulline. Reaction R01398 (argF), as in step 1 of module M00844.
(4) L-Citrulline => N-(L-Arginino)succinate. Reaction R01954 (D1820_12430), as in step 2 of module M00844.
(5) N-(L-Arginino)succinate => L-Arginine. Reaction R01086 (argH), as in step 3 of module M00844.
(6) L-Arginine => CO2 + Ammonia. Reaction R13308. No gene is listed for this step.

[Further reactions]
* N-Acetyl-L-citrulline => L-Citrulline. N-Acetyl-L-citrulline + H2O <=> Acetate + L-Citrulline (R09107, EC 3.5.1.16). Catalysed by acetylornithine deacetylase: argE.
* L-Arginine => L-Ornithine + Urea. L-Arginine + H2O <=> L-Ornithine + Urea (R00551, EC 3.5.3.1). Catalysed by arginase: rocF (D1820_04160).
* L-Glutamate <=> Ammonia. L-Glutamate + NAD+ + H2O <=> 2-Oxoglutarate + Ammonia + NADH + H+ (R00243, EC 1.4.1.3). Catalysed by glutamate dehydrogenase (NAD(P)+): D1820_00140.
* L-Glutamate <=> Ammonia. L-Glutamate + NADP+ + H2O <=> 2-Oxoglutarate + Ammonia + NADPH + H+ (R00248, EC 1.4.1.3). Catalysed by glutamate dehydrogenase (NAD(P)+): D1820_00140.
* L-Glutamine => Ammonia. L-Glutamine + H2O <=> L-Glutamate + Ammonia (R00256, EC 3.5.1.2, 6.3.5.5). Catalysed by glutaminase: D1820_00540; carbamoyl-phosphate synthase large subunit: D1820_07170; carbamoyl-phosphate synthase small subunit: D1820_16440; phosphoribosylformylglycinamidine synthase subunit PurQ / glutaminase: purQ (D1820_02840).
* Urea => Ammonia + HCO3-. Urea + 2 H2O <=> HCO3- + 2 Ammonia (R13420, EC 3.5.1.5). Catalysed by urease subunit alpha: ureC (D1820_11655); urease subunit beta: D1820_11650; urease subunit gamma: D1820_11645.
* 2-Oxoglutarate => L-Glutamate. L-Aspartate + 2-Oxoglutarate <=> Oxaloacetate + L-Glutamate (R00355, EC 2.6.1.1). Catalysed by aspartate aminotransferase: D1820_06085; aspartate aminotransferase: D1820_09400.

[Modules complete in this genome]
* Ornithine biosynthesis, glutamate => ornithine (M00028)
* Arginine biosynthesis, ornithine => arginine (M00844)
